Transport in Pseudomonas aeruginosa PAO1 (part 2 of 2)
Subsystem of iPAE1146 (gregmedlock/psy_recon), a genome-scale metabolic model of Pseudomonas aeruginosa PAO1. It holds 238 reactions and 297 genes.

112. ethanesulfonate transport via ABC system (rxn05552)
   H2O [cytoplasm] + ATP [cytoplasm] + ethanesulfonate [extracellular] -> H+ [cytoplasm] + Phosphate [cytoplasm] + ADP [cytoplasm] + ethanesulfonate [cytoplasm]
   Genes: (PA3445 and ((PA3442 and PA3443) or (PA3447 and PA3448))) or (PA2296 and PA2295 and PA2294)

113. hexanesulfonate transport via ABC system (rxn05585)
   H2O [cytoplasm] + ATP [cytoplasm] + hexanesulfonate [extracellular] -> H+ [cytoplasm] + Phosphate [cytoplasm] + ADP [cytoplasm] + hexanesulfonate [cytoplasm]
   Genes: (PA3445 and ((PA3442 and PA3443) or (PA3447 and PA3448))) or (PA2296 and PA2295 and PA2294)

114. methanesulfonate transport via ABC system (rxn05621)
   H2O [cytoplasm] + ATP [cytoplasm] + methanesulfonate [extracellular] -> H+ [cytoplasm] + Phosphate [cytoplasm] + ADP [cytoplasm] + methanesulfonate [cytoplasm]
   Genes: (PA3445 and ((PA3442 and PA3443) or (PA3447 and PA3448))) or (PA2296 and PA2295 and PA2294)

115. MOPS transport via ABC system (rxn05620)
   H2O [cytoplasm] + ATP [cytoplasm] + MOPS [extracellular] -> H+ [cytoplasm] + Phosphate [cytoplasm] + ADP [cytoplasm] + MOPS [cytoplasm]
   Genes: (PA3445 and ((PA3442 and PA3443) or (PA3447 and PA3448))) or (PA2296 and PA2295 and PA2294)

116. sulfoacetate transport via ABC system (rxn05656)
   H2O [cytoplasm] + ATP [cytoplasm] + Sulfoacetate [extracellular] -> H+ [cytoplasm] + Phosphate [cytoplasm] + ADP [cytoplasm] + Sulfoacetate [cytoplasm]
   Genes: (PA3445 and ((PA3442 and PA3443) or (PA3447 and PA3448))) or (PA2296 and PA2295 and PA2294)

117. D-Fructose transport via PEP:Pyr PTS (rJB00225)
   Phosphoenolpyruvate [cytoplasm] + D-Fructose [extracellular] -> Pyruvate [cytoplasm] + D-fructose-6-phosphate [cytoplasm]
   Genes: fruA and fruK and fruI

118. D-fructose transport via PEP:Pyr PTS (rxn05560)
   Phosphoenolpyruvate [cytoplasm] + D-Fructose [extracellular] <-> Pyruvate [cytoplasm] + D-fructose-1-phosphate [cytoplasm]
   Genes: fruA and fruI

119. N-Acetyl-D-glucosamine transport via PEP:Pyr PTS (rxn05485), EC 2.7.1.69
   Phosphoenolpyruvate [cytoplasm] + N-Acetyl-D-glucosamine [extracellular] <-> Pyruvate [cytoplasm] + N-Acetyl-D-glucosamine 6-phosphate [cytoplasm]
   Genes: (PA3761) and (PA3760)

120. trehalose transport via PEP:Pyr PTS (rxn02005)
   Phosphoenolpyruvate [cytoplasm] + TRHL [extracellular] <-> Pyruvate [cytoplasm] + Trehalose 6-phosphate [cytoplasm]
   Genes: PA3760

121. pyruvate reversible transport via proton symport (rxn05469)
   H+ [extracellular] + Pyruvate [extracellular] <-> H+ [cytoplasm] + Pyruvate [cytoplasm]

122. sodium transport in/out via proton antiport (one H+) (rxn05209)
   H+ [cytoplasm] + Na+ [extracellular] <-> H+ [extracellular] + Na+ [cytoplasm]
   Genes: (nhaP) or (PA5021) or (PA3660) or (PA2135)

123. glycine transport in/out via proton symport (rxn05582), EC 2.A.3.1.-
   H+ [extracellular] + Glycine [extracellular] <-> H+ [cytoplasm] + Glycine [cytoplasm]
   Genes: (PA3933) or (PA5291) or (betT1)

124. probable AGCS sodium/alanine/glycine symporter (rxn10537)
   Na+ [extracellular] + Glycine [extracellular] <-> Na+ [cytoplasm] + Glycine [cytoplasm]
   Genes: PA2252

125. taurine transport via ABC system (rxn05172), EC 3.6.3.36, 3.A.1.17.-
   H2O [cytoplasm] + ATP [cytoplasm] + Taurine [extracellular] -> H+ [cytoplasm] + Phosphate [cytoplasm] + ADP [cytoplasm] + Taurine [cytoplasm]
   Genes: PA3938 and PA3937 and PA3936

126. 4-Hydroxyphenylacetate permease (rJB00234)
   H+ [extracellular] + 4-Hydroxyphenylacetate [extracellular] <-> H+ [cytoplasm] + 4-Hydroxyphenylacetate [cytoplasm]
   Genes: (PA4126) or (PA2214)

127. Tartrate permease (rxn12591)
   2 H+ [extracellular] + Tartrate [extracellular] <-> 2 H+ [cytoplasm] + Tartrate [cytoplasm]
   Genes: (PA4126) or (PA2214)

128. Ferroxamine transport via ABC system (rxn05190)
   H2O [cytoplasm] + ATP [cytoplasm] + Fe-enterochlin [extracellular] -> H+ [cytoplasm] + Phosphate [cytoplasm] + ADP [cytoplasm] + Fe-enterochlin [cytoplasm]
   Genes: fepB and fepC and fepD and fepG and PA4156

129. Dipeptide transport via ABC system (ala-asp) (rxn05533), EC 3.6.3.23, 3.A.1.5.-
   H2O [cytoplasm] + ATP [cytoplasm] + ala-L-asp-L [extracellular] -> H+ [cytoplasm] + Phosphate [cytoplasm] + ADP [cytoplasm] + ala-L-asp-L [cytoplasm]
   Genes: PA4503 and PA4504 and PA4505 and PA4506

130. Dipeptide transport via ABC system (ala-gln) (rxn05540), EC 3.6.3.23, 3.A.1.5.-
   H2O [cytoplasm] + ATP [cytoplasm] + Ala-Gln [extracellular] -> H+ [cytoplasm] + Phosphate [cytoplasm] + ADP [cytoplasm] + Ala-Gln [cytoplasm]
   Genes: PA4503 and PA4504 and PA4505 and PA4506

131. Dipeptide transport via ABC system (ala-glu) (rxn05541), EC 3.A.1.5.-
   H2O [cytoplasm] + ATP [cytoplasm] + ala-L-glu-L [extracellular] -> H+ [cytoplasm] + Phosphate [cytoplasm] + ADP [cytoplasm] + ala-L-glu-L [cytoplasm]
   Genes: PA4503 and PA4504 and PA4505 and PA4506

132. Dipeptide transport via ABC system (ala-gly) (rxn05542), EC 3.6.3.23, 3.A.1.5.-
   H2O [cytoplasm] + ATP [cytoplasm] + L-alanylglycine [extracellular] -> H+ [cytoplasm] + Phosphate [cytoplasm] + ADP [cytoplasm] + L-alanylglycine [cytoplasm]
   Genes: PA4503 and PA4504 and PA4505 and PA4506

133. Dipeptide transport via ABC system (ala-his) (rxn05543), EC 3.6.3.23, 3.A.1.5.-
   H2O [cytoplasm] + ATP [cytoplasm] + Ala-His [extracellular] -> H+ [cytoplasm] + Phosphate [cytoplasm] + ADP [cytoplasm] + Ala-His [cytoplasm]
   Genes: PA4503 and PA4504 and PA4505 and PA4506

134. Dipeptide transport via ABC system (ala-leu) (rxn05544), EC 3.6.3.23, 3.A.1.5.-
   H2O [cytoplasm] + ATP [cytoplasm] + Ala-Leu [extracellular] -> H+ [cytoplasm] + Phosphate [cytoplasm] + ADP [cytoplasm] + Ala-Leu [cytoplasm]
   Genes: PA4503 and PA4504 and PA4505 and PA4506

135. Dipeptide transport via ABC system (ala-thr) (rxn05545), EC 3.A.1.5.-
   H2O [cytoplasm] + ATP [cytoplasm] + ala-L-Thr-L [extracellular] -> H+ [cytoplasm] + Phosphate [cytoplasm] + ADP [cytoplasm] + ala-L-Thr-L [cytoplasm]
   Genes: PA4503 and PA4504 and PA4505 and PA4506

136. Dipeptide transport via ABC system (cgly) (rxn05539), EC 3.6.3.23, 3.A.1.5.-
   H2O [cytoplasm] + ATP [cytoplasm] + Cys-Gly [extracellular] -> H+ [cytoplasm] + Phosphate [cytoplasm] + ADP [cytoplasm] + Cys-Gly [cytoplasm]
   Genes: PA4503 and PA4504 and PA4505 and PA4506

137. Dipeptide transport via ABC system (gly-asn) (rxn05546), EC 3.A.1.5.-
   H2O [cytoplasm] + ATP [cytoplasm] + gly-asn-L [extracellular] -> H+ [cytoplasm] + Phosphate [cytoplasm] + ADP [cytoplasm] + gly-asn-L [cytoplasm]
   Genes: PA4503 and PA4504 and PA4505 and PA4506

138. Dipeptide transport via ABC system (gly-asp) (rxn05537), EC 3.6.3.23
   H2O [cytoplasm] + ATP [cytoplasm] + gly-asp-L [extracellular] -> H+ [cytoplasm] + Phosphate [cytoplasm] + ADP [cytoplasm] + gly-asp-L [cytoplasm]
   Genes: PA4503 and PA4504 and PA4505 and PA4506

139. Dipeptide transport via ABC system (gly-gln) (rxn05547), EC 3.6.3.23, 3.A.1.5.-
   H2O [cytoplasm] + ATP [cytoplasm] + Gly-Gln [extracellular] -> H+ [cytoplasm] + Phosphate [cytoplasm] + ADP [cytoplasm] + Gly-Gln [cytoplasm]
   Genes: PA4503 and PA4504 and PA4505 and PA4506

140. Dipeptide transport via ABC system (gly-glu) (rxn05534)
   H2O [cytoplasm] + ATP [cytoplasm] + gly-glu-L [extracellular] -> H+ [cytoplasm] + Phosphate [cytoplasm] + ADP [cytoplasm] + gly-glu-L [cytoplasm]
   Genes: PA4503 and PA4504 and PA4505 and PA4506

141. Dipeptide transport via ABC system (gly-met) (rxn05535), EC 3.6.3.23, 3.A.1.5.-
   H2O [cytoplasm] + ATP [cytoplasm] + Gly-Met [extracellular] -> H+ [cytoplasm] + Phosphate [cytoplasm] + ADP [cytoplasm] + Gly-Met [cytoplasm]
   Genes: PA4503 and PA4504 and PA4505 and PA4506

142. Dipeptide transport via ABC system (gly-pro-L) (rxn05538), EC 3.A.1.5.-
   H2O [cytoplasm] + ATP [cytoplasm] + gly-pro-L [extracellular] -> H+ [cytoplasm] + Phosphate [cytoplasm] + ADP [cytoplasm] + gly-pro-L [cytoplasm]
   Genes: PA4503 and PA4504 and PA4505 and PA4506

143. Dipeptide transport via ABC system (met-ala) (rxn05536), EC 3.A.1.5.-
   H2O [cytoplasm] + ATP [cytoplasm] + met-L-ala-L [extracellular] -> H+ [cytoplasm] + Phosphate [cytoplasm] + ADP [cytoplasm] + met-L-ala-L [cytoplasm]
   Genes: PA4503 and PA4504 and PA4505 and PA4506

144. Gly-Cys ABC transporters (rxn12848), EC 3.A.1.5.-
   H2O [cytoplasm] + ATP [cytoplasm] + Gly-Cys [extracellular] -> Phosphate [cytoplasm] + ADP [cytoplasm] + Gly-Cys [cytoplasm]
   Genes: PA4503 and PA4504 and PA4505 and PA4506

145. Gly-Leu ABC transporters (rxn12849), EC 3.A.1.5.-
   H2O [cytoplasm] + ATP [cytoplasm] + Gly-Leu [extracellular] -> Phosphate [cytoplasm] + ADP [cytoplasm] + Gly-Leu [cytoplasm]
   Genes: PA4503 and PA4504 and PA4505 and PA4506

146. Gly-Phe ABC transporters (rxn12850), EC 3.A.1.5.-
   H2O [cytoplasm] + ATP [cytoplasm] + Gly-Phe [extracellular] -> Phosphate [cytoplasm] + ADP [cytoplasm] + Gly-Phe [cytoplasm]
   Genes: PA4503 and PA4504 and PA4505 and PA4506

147. Gly-Try ABC transporters (rxn12851), EC 3.A.1.5.-
   H2O [cytoplasm] + ATP [cytoplasm] + Gly-Tyr [extracellular] -> Phosphate [cytoplasm] + ADP [cytoplasm] + Gly-Tyr [cytoplasm]
   Genes: PA4503 and PA4504 and PA4505 and PA4506

148. trans-4-Hydroxy-L-proline-ABC transport (rJB00232)
   H2O [cytoplasm] + ATP [cytoplasm] + trans-4-Hydroxy-L-proline [extracellular] <-> H+ [cytoplasm] + Phosphate [cytoplasm] + ADP [cytoplasm] + trans-4-Hydroxy-L-proline [cytoplasm]
   Genes: PA5094 and PA5095 and PA5096

149. Fe3+-ABC transport (rxn05195), EC 3.6.3.30
   H2O [cytoplasm] + ATP [cytoplasm] + fe3 [extracellular] <-> H+ [cytoplasm] + Phosphate [cytoplasm] + ADP [cytoplasm] + fe3 [cytoplasm]
   Genes: PA5216 and PA5217 and PA5218

150. ammonium transport via diffusion (rxn05466)
   NH3 [extracellular] <-> NH3 [cytoplasm]
   Genes: amtB or PA3039

151. phosphate transport via ABC system (rxn05145), EC 3.6.3.27, 3.A.1.7.-, 7.3.2.1
   H2O [cytoplasm] + ATP [cytoplasm] + Phosphate [extracellular] <-> H+ [cytoplasm] + 2 Phosphate [cytoplasm] + ADP [cytoplasm]
   Genes: pstA and pstB and pstC and pstS

152. Teichoic acid (D-alanine substituted) export (rxn10196), EC 3.6.3.40
   Peptidoglycan polymer (n subunits) + Prenol-45n teichoic acid-alanine substituted <-> Undecaprenylphosphate + glycerol teichoic acid (n=45), linked, D-ala substituted  (cytoplasm)
   Genes: wzt and wzm

153. Teichoic acid (glucose substituted) export (rxn10195), EC 3.6.3.40
   Peptidoglycan polymer (n subunits) + Prenol-45n teichoic acid-glucose substituted <-> Undecaprenylphosphate + glycerol teichoic acid (n=45), linked, glucose substituted  (cytoplasm)
   Genes: wzt and wzm

154. Teichoic acid (unsubstituted) export (rxn10194), EC 3.6.3.40
   Peptidoglycan polymer (n subunits) + Prenol-45n teichoic acid <-> Undecaprenylphosphate + glycerol teichoic acid (n=45), linked, unsubstituted  (cytoplasm)
   Genes: wzt and wzm

155. D-methionine transport via ABC system (rxn05183), EC 7.4.2.j
   H2O [cytoplasm] + ATP [cytoplasm] + D-Methionine [extracellular] -> H+ [cytoplasm] + Phosphate [cytoplasm] + ADP [cytoplasm] + D-Methionine [cytoplasm]
   Genes: (PA5505 and PA5504 and PA5503) or (PA2349 and PA2350 and PA2351)

156. L-methionine transport via ABC system (rxn05219), EC 3.6.3.22
   H2O [cytoplasm] + ATP [cytoplasm] + L-Methionine [extracellular] -> H+ [cytoplasm] + Phosphate [cytoplasm] + ADP [cytoplasm] + L-Methionine [cytoplasm]
   Genes: (PA5505 and PA5504 and PA5503) or (PA2349 and PA2350 and PA2351)

157. 2-oxohexanedioic acid transport in via proton symport (rxn13865)
   H+ [extracellular] + 2-oxohexanedioic acid [extracellular] <-> H+ [cytoplasm] + 2-oxohexanedioic acid [cytoplasm]
   Genes: pcaT

158. galacturonate transport in via proton symport (rxn05673), EC 2.A.1.14.-
   H+ [extracellular] + D-Galacturonate [extracellular] -> H+ [cytoplasm] + D-Galacturonate [cytoplasm]
   Genes: PA0241

159. glucuronate transport in via proton symport (rxn05574), EC 2.A.1.14.-
   H+ [extracellular] + Glucuronate [extracellular] -> H+ [cytoplasm] + Glucuronate [cytoplasm]
   Genes: PA0241

160. Cyanate transport via proton symport (rxn10132)
   H+ [extracellular] + Cyanate [extracellular] <-> H+ [cytoplasm] + Cyanate [cytoplasm]
   Genes: PA0273

161. L-asparagine permease (rxn05508)
   H+ [extracellular] + L-Asparagine [extracellular] <-> H+ [cytoplasm] + L-Asparagine [cytoplasm]
   Genes: PA0322

162. phosphate ABC transporter permease protein (rxn11268)
   H+ [cytoplasm] + PPi [cytoplasm] -> H+ [extracellular] + PPi [extracellular]
   Genes: PA0450

163. cis-Aconitate porin opdH (rxn12788)
   cis-Aconitate [extracellular] <-> cis-Aconitate [cytoplasm]
   Genes: opdH

164. muconate transport in via proton symport (rxn13854)
   H+ [extracellular] + cis,cis-Muconate [extracellular] <-> H+ [cytoplasm] + cis,cis-Muconate [cytoplasm]
   Genes: mucK

165. urea reversible transport via proton symport (2 H+) (rxn09653)
   2 H+ [extracellular] + Urea [extracellular] <-> 2 H+ [cytoplasm] + Urea [cytoplasm]
   Genes: PA1497

166. Putrescine transport in via proton symport (rxn05687)
   H+ [extracellular] + Putrescine [extracellular] -> H+ [cytoplasm] + Putrescine [cytoplasm]
   Genes: PA1819

167. spermidine transport in via proton symport (rxn09660)
   H+ [extracellular] + Spermidine [extracellular] -> H+ [cytoplasm] + Spermidine [cytoplasm]
   Genes: PA1819

168. acetoacetate transport via proton symport (rxn05484)
   H+ [extracellular] + Acetoacetate [extracellular] <-> H+ [cytoplasm] + Acetoacetate [cytoplasm]
   Genes: PA2002

169. butanoate transport in via proton symport (rxn05683)
   H+ [extracellular] + Butyrate [extracellular] -> H+ [cytoplasm] + Butyrate [cytoplasm]
   Genes: PA2002

170. transport of (r)-3-hydroxybutanoate [extraorganism-cytosol](passive) (rxn12405)
   (R)-3-Hydroxybutanoate [extracellular] <-> (R)-3-Hydroxybutanoate [cytoplasm]
   Genes: PA2004

171. D-galactonate transport via proton symport, reversible (rxn10160)
   H+ [extracellular] + D-Galactonate [extracellular] <-> H+ [cytoplasm] + D-Galactonate [cytoplasm]
   Genes: PA2210

172. galactarate transport in via proton symport (rxn05565), EC 2.A.3.1.-
   H+ [extracellular] + D-Mucic acid [extracellular] -> H+ [cytoplasm] + D-Mucic acid [cytoplasm]
   Genes: PA2210

173. glucarate transport in via proton symport (rxn05572), EC 2.A.3.1.-
   H+ [extracellular] + D-Glucarate [extracellular] -> H+ [cytoplasm] + D-Glucarate [cytoplasm]
   Genes: PA2210

174. 2-dehydro-D-gluconate transport (irreversible) (rxn13791)
   2-Dehydro-D-gluconate [extracellular] -> 2-Dehydro-D-gluconate [cytoplasm]
   Genes: PA2262

175. D-gluconate transport via proton symport (rxn05571)
   H+ [extracellular] + GLCN [extracellular] <-> H+ [cytoplasm] + GLCN [cytoplasm]
   Genes: PA2322

176. Tyrosine porin opdT (rxn10974)
   L-Tyrosine [extracellular] <-> L-Tyrosine [cytoplasm]
   Genes: opdT

177. L-tyrosine transport in/out via proton symport (rxn05301), EC 2.A.3.1.-
   H+ [extracellular] + L-Tyrosine [extracellular] <-> H+ [cytoplasm] + L-Tyrosine [cytoplasm]
   Genes: PA3766 or mtr or PA1916

178. Formate transporter (rxn05559)
   H+ [extracellular] + Formate [extracellular] <-> H+ [cytoplasm] + Formate [cytoplasm]
   Genes: PA2777

179. Aerobactin transport via ABC system (rxn13800)
   H2O [cytoplasm] + ATP [cytoplasm] + Aerobactin [extracellular] -> H+ [cytoplasm] + Phosphate [cytoplasm] + ADP [cytoplasm] + Aerobactin [cytoplasm]
   Genes: PA2912

180. ferrichrome transport via ABC system (rxn05188)
   H2O [cytoplasm] + ATP [cytoplasm] + Ferrichrome [extracellular] -> H+ [cytoplasm] + Phosphate [cytoplasm] + ADP [cytoplasm] + Ferrichrome [cytoplasm]
   Genes: PA2912

181. L-phenylalanine transport in/out via proton symport (rxn05306), EC 2.A.3.1.-
   H+ [extracellular] + L-Phenylalanine [extracellular] <-> H+ [cytoplasm] + L-Phenylalanine [cytoplasm]
   Genes: aroP1 or aroP2 or PA3597

182. D-glutamate transport in via proton symport (rxn05672)
   H+ [extracellular] + D-Glutamate [extracellular] <-> H+ [cytoplasm] + D-Glutamate [cytoplasm]
   Genes: gltS

183. potassium transport in/out via proton symport (rxn05595), EC 2.A.37.-.-
   H+ [extracellular] + K+ [extracellular] <-> H+ [cytoplasm] + K+ [cytoplasm]
   Genes: trkH

184. Sodium-propionate symporter (rJB00226)
   Na+ [extracellular] + Propionate [extracellular] <-> Propionate [cytoplasm] + Na+ [cytoplasm]
   Genes: PA3234 or putP

185. Alginate production outer membrane protein (rxn13920)
   Acetylated Alginate [cytoplasm] <-> Acetylated Alginate [extracellular]
   Genes: algE

186. glycerol transport in/out via diffusion reversible (rxn05581)
   Glycerol [cytoplasm] <-> Glycerol [extracellular]
   Genes: glpF

187. cadmium transport out via ABC system (rxn05516), EC 3.6.3.3, 3.6.3.46, 3.A.3.-.-
   H2O [cytoplasm] + ATP [cytoplasm] + Cd2+ [cytoplasm] -> H+ [cytoplasm] + Phosphate [cytoplasm] + ADP [cytoplasm] + Cd2+ [extracellular]
   Genes: PA3690

188. L-asparagine transport via ABC system (rxn10144), EC 3.6.3.21
   H2O [cytoplasm] + ATP [cytoplasm] + L-Asparagine [extracellular] -> H+ [cytoplasm] + Phosphate [cytoplasm] + ADP [cytoplasm] + L-Asparagine [cytoplasm]
   Genes: PA3858

189. iron (III) dicitrate transport via ABC system (rxn05557)
   H2O [cytoplasm] + ATP [cytoplasm] + fe3 [extracellular] + 2 Citrate [extracellular] -> H+ [cytoplasm] + Phosphate [cytoplasm] + ADP [cytoplasm] + 2 Citrate [cytoplasm] + fe3 [cytoplasm]
   Genes: fecA

190. citrate transport in via Mg complex (rxn05214)
   H+ [extracellular] + Citrate [extracellular] + Mg [extracellular] <-> H+ [cytoplasm] + Citrate [cytoplasm] + Mg [cytoplasm]
   Genes: PA5468

191. citrate transport in/out via proton symport (rxn05211), EC 2.A.1.6.-
   H+ [extracellular] + Citrate [extracellular] <-> H+ [cytoplasm] + Citrate [cytoplasm]
   Genes: citA

192. magnesium transport into cell (rxn05616), EC 1.A.35.-.-
   Mg [cytoplasm] <-> Mg [extracellular]
   Genes: mgtA or PA1429 or mgtE

193. magnesium transport via ABC system irreversible (rxn10571), EC 3.6.3.2, 7.2.2.m
   H2O [cytoplasm] + ATP [cytoplasm] + Mg [extracellular] -> H+ [cytoplasm] + Phosphate [cytoplasm] + ADP [cytoplasm] + Mg [cytoplasm]
   Genes: mgtA

194. ethanolamine transport in/out via proton symport (rxn05551), EC 2.A.3.5.-
   H+ [extracellular] + Aminoethanol [extracellular] -> H+ [cytoplasm] + Aminoethanol [cytoplasm]
   Genes: PA4023

195. Cobalamin uptake in via ABC transport (rxn05515), EC 3.6.3.33
   H2O [cytoplasm] + ATP [cytoplasm] + Vitamin B12r [extracellular] -> H+ [cytoplasm] + Phosphate [cytoplasm] + ADP [cytoplasm] + Vitamin B12r [cytoplasm]
   Genes: PA4045

196. D-L-Inositol-ABC transport (rJB00223)
   H2O [cytoplasm] + ATP [cytoplasm] + L-Inositol [extracellular] <-> H+ [cytoplasm] + Phosphate [cytoplasm] + ADP [cytoplasm] + L-Inositol [cytoplasm]
   Genes: PA4187

197. chromate transport out via proton antiport (rxn05526), EC 2.A.51.-.-
   H+ [extracellular] + chromate [cytoplasm] <-> H+ [cytoplasm] + chromate [extracellular]
   Genes: PA4289

198. manganese transport in via proton symport (rxn05618), EC 2.A.55.-.-
   H+ [extracellular] + Mn2+ [extracellular] -> H+ [cytoplasm] + Mn2+ [cytoplasm]
   Genes: PA4334 or PA0809

199. Pyroglutamate porin (rJB00241)
   5-Oxoproline [extracellular] <-> 5-Oxoproline [cytoplasm]
   Genes: opdP

200. D-Lactate permease (rxn10171)
   H+ [extracellular] + D-Lactate [extracellular] <-> H+ [cytoplasm] + D-Lactate [cytoplasm]
   Genes: lldP

201. Glycolate permease (rxn05470)
   H+ [extracellular] + Glycolate [extracellular] <-> H+ [cytoplasm] + Glycolate [cytoplasm]
   Genes: lldP

202. L-lactate transport in via proton symport (rxn05602)
   H+ [extracellular] + L-Lactate [extracellular] <-> H+ [cytoplasm] + L-Lactate [cytoplasm]
   Genes: lldP

203. Urea transport via ABC system (rxn05157)
   H2O [cytoplasm] + ATP [cytoplasm] + Urea [extracellular] -> H+ [cytoplasm] + Phosphate [cytoplasm] + ADP [cytoplasm] + Urea [cytoplasm]
   Genes: PA4859 and PA4860 and PA4861 and PA4862

204. D-alanine transport in via proton symport (rxn05494), EC 2.A.3.1.-
   H+ [extracellular] + D-Alanine [extracellular] -> H+ [cytoplasm] + D-Alanine [cytoplasm]
   Genes: PA5097 or PA0789

205. Urocanate transporter (rxn12604)
   H+ [extracellular] + Urocanate [extracellular] <-> H+ [cytoplasm] + Urocanate [cytoplasm]
   Genes: PA5099

206. L-proline transport in via proton symport (rxn05638)
   H+ [extracellular] + L-Proline [extracellular] -> H+ [cytoplasm] + L-Proline [cytoplasm]
   Genes: PA5370

207. Aspartate transport via proton symport (2 H) (rxn10151)
   2 H+ [extracellular] + L-Aspartate [extracellular] -> 2 H+ [cytoplasm] + L-Aspartate [cytoplasm]
   Genes: gltP

208. N-formyl-L-methionine transport via ABC system (rxn13832)
   H2O [cytoplasm] + ATP [cytoplasm] + N-Formyl-L-methionine [extracellular] -> H+ [cytoplasm] + Phosphate [cytoplasm] + ADP [cytoplasm] + N-Formyl-L-methionine [cytoplasm]
   Genes: PA5504

209. 2-oxoglutarate transport in/out via proton symport (rxn05493), EC 2.A.1.6.-
   H+ [extracellular] + 2-Oxoglutarate [extracellular] <-> H+ [cytoplasm] + 2-Oxoglutarate [cytoplasm]
   Genes: PA5530

210. CO2 transport out via diffusion (rxn05467)
   CO2 [extracellular] <-> CO2 [cytoplasm]
   Genes: none (spontaneous)

211. H2O transport via diffusion (rxn05319)
   H2O [extracellular] <-> H2O [cytoplasm]
   Genes: none (spontaneous)

212. nitrogen transport diffusion (rxn10577)
   N2 [extracellular] <-> N2 [cytoplasm]
   Genes: none (spontaneous)

213. O2 transport in via diffusion (rxn05468)
   O2 [extracellular] <-> O2 [cytoplasm]
   Genes: none (spontaneous)

214. 5mta transport irreversible, extracellular (rxn13799)
   5-Methylthioadenosine [cytoplasm] <-> 5-Methylthioadenosine [extracellular]

215. acetate transport in/out via proton symport (rxn05488), EC 2.A.1.13.-
   H+ [extracellular] + Acetate [extracellular] <-> H+ [cytoplasm] + Acetate [cytoplasm]
   Genes: PA3234

216. beta-Alanine transport in via proton symport (rxn05495)
   H+ [extracellular] + beta-Alanine [extracellular] <-> H+ [cytoplasm] + beta-Alanine [cytoplasm]

217. Butanediol transport in/out via proton symport (rxn05511)
   H+ [extracellular] + BDOH [extracellular] <-> H+ [cytoplasm] + BDOH [cytoplasm]

218. deoxyadenosine transport (rxn13822)
   5'-Deoxyadenosine [cytoplasm] <-> 5'-Deoxyadenosine [extracellular]

219. ethanol transport in/out via diffusion (rxn09683)
   Ethanol [extracellular] <-> Ethanol [cytoplasm]

220. glutarate transport via h+ symport (rxn13837)
   H+ [extracellular] + Glutarate [extracellular] <-> H+ [cytoplasm] + Glutarate [cytoplasm]

221. Glycoaldehydye reversible transport (rxn09680)
   Glycolaldehyde [extracellular] <-> Glycolaldehyde [cytoplasm]

222. PQS release (rxn13924)
   2-heptyl-3-hydroxy-4-quinolone [cytoplasm] <-> 2-heptyl-3-hydroxy-4-quinolone [extracellular]

223. cis-2-Decenoic acid(DSF) release (rJB00285)
   cis-2-Decenoic acid [cytoplasm] -> cis-2-Decenoic acid [extracellular]
   Genes: Unassigned

224. Copper transport via ABC system (rxn10481)
   H2O [cytoplasm] + ATP [cytoplasm] + Cu2+ [extracellular] -> H+ [cytoplasm] + Phosphate [cytoplasm] + ADP [cytoplasm] + Cu2+ [cytoplasm]
   Genes: (PA3690) or (PA3920)

225. Copper export via ATPase (rxn05528), EC 3.6.3.-, 3.6.3.4, 3.A.3.-.-
   H2O [cytoplasm] + ATP [cytoplasm] + Cu2+ [cytoplasm] -> H+ [cytoplasm] + Phosphate [cytoplasm] + ADP [cytoplasm] + Cu2+ [extracellular]
   Genes: (PA3690) or (PA3920)

226. ZN2t4 (rxn05315)
   H+ [extracellular] + K+ [extracellular] + Zn2+ [cytoplasm] <-> H+ [cytoplasm] + K+ [cytoplasm] + Zn2+ [extracellular]
   Genes: PA1297

227. zinc transport out via antiport (rxn13919)
   H+ [extracellular] + Zn2+ [cytoplasm] <-> H+ [cytoplasm] + Zn2+ [extracellular]
   Genes: czcA and czcB and czcC

228. zinc transport in via ABC system (rxn05150), EC 3.A.1.15.-, 7.2.2.s
   H2O [cytoplasm] + ATP [cytoplasm] + Zn2+ [extracellular] -> H+ [cytoplasm] + Phosphate [cytoplasm] + ADP [cytoplasm] + Zn2+ [cytoplasm]
   Genes: PA5498 and znuB and znuC

229. zinc transport out via ABC system (rxn13918), EC 3.6.3.5, 7.2.2.j
   H2O [cytoplasm] + ATP [cytoplasm] + Zn2+ [cytoplasm] -> H+ [cytoplasm] + Phosphate [cytoplasm] + ADP [cytoplasm] + Zn2+ [extracellular]
   Genes: PA5498 and znuB and znuC

230. D-ribose transport via ABC system (rxn05160), EC 3.6.3.17
   H2O [cytoplasm] + ATP [cytoplasm] + D-Ribose [extracellular] -> H+ [cytoplasm] + Phosphate [cytoplasm] + ADP [cytoplasm] + D-Ribose [cytoplasm]
   Genes: (rbsB) and (rbsA) and (rbsC)

231. D-ribose transport out via ABC system (rxn05644), EC 3.A.1.2.-
   H2O [cytoplasm] + ATP [cytoplasm] + D-Ribose [cytoplasm] -> H+ [cytoplasm] + Phosphate [cytoplasm] + ADP [cytoplasm] + D-Ribose [extracellular]
   Genes: rbsC and rbsA and rbsB

232. L-lysine transport via ABC system (rxn05151), EC 3.6.3.21
   H2O [cytoplasm] + ATP [cytoplasm] + L-Lysine [extracellular] -> H+ [cytoplasm] + Phosphate [cytoplasm] + ADP [cytoplasm] + L-Lysine [cytoplasm]
   Genes: (hisJ and hisQ and hisM and hisP) or (PA5153 and PA5154 and PA5155 and PA5152)

233. LYSt3r (rxn05305)
   H+ [extracellular] + L-Lysine [cytoplasm] -> H+ [cytoplasm] + L-Lysine [extracellular]
   Genes: PA1485

234. L-lysine transport in/out via proton symport (rxn09674)
   H+ [extracellular] + L-Lysine [extracellular] <-> H+ [cytoplasm] + L-Lysine [cytoplasm]
   Genes: lysP

235. nitrite transport out via proton antiport (rxn05626)
   H+ [extracellular] + Nitrite [cytoplasm] <-> H+ [cytoplasm] + Nitrite [extracellular]
   Genes: narK1 or narK2

236. nitrite transport in via proton symport (rxn05625)
   H+ [extracellular] + Nitrite [extracellular] -> H+ [cytoplasm] + Nitrite [cytoplasm]
   Genes: narK2 or (narK2 and narK1)

237. nickel transport via ABC system (rxn05174), EC 3.6.3.24, 7.2.2.i
   H2O [cytoplasm] + ATP [cytoplasm] + Ni2+ [extracellular] -> H+ [cytoplasm] + Phosphate [cytoplasm] + ADP [cytoplasm] + Ni2+ [cytoplasm]
   Genes: PA4502 and PA4503 and PA4504 and PA4505

238. nickel transport in/out via permease (no H+) (rxn10581)
   Ni2+ [cytoplasm] <-> Ni2+ [extracellular]
   Genes: corA